One subsystem of EMBL GEMs Butyrivibrio proteoclasticus P6B7, a genome-scale metabolic model of Butyrivibrio proteoclasticus P6B7: 3 reactions and 1 gene.
The model file names no subsystems; reactions are grouped by the subsystem or pathway that their identifiers have in BiGG, VMH, KEGG or MetaCyc, so a group may be only a fragment of its pathway.

- Acetyl-CoA + Decanoyl CoA <-> 3-Oxododecanoyl-CoA + CoA in the cytosol. Acetyl CoA C acyltransferase  decanoyl CoA (EC 2.3.1.16), no gene assigned.
- O2 + 2 2-Methylbutanoyl-CoA -> 2 H2O + 2 Trans-2-Methylbut-2-enoyl-CoA in the cytosol. Acyl CoA dehydrogenase  2 methylbutnoyl CoA (EC 1.3.99.2), encoded by WP_026651026.1.
- NAD+ + Decanoyl CoA <-> Trans-Dec-2-enoyl-CoA + H+ + NADH in the cytosol. Acyl CoA dehydrogenase  decanoyl CoA (EC 1.1.1, 1.3.99.3), encoded by WP_026651026.1.

Subsystem: Lipids